One subsystem of C_difficile_630 (cumbof/muODE), a genome-scale metabolic model of an organism or community that the file does not name: 5 reactions and 3 genes.

reaction | equation | compartment | EC | gene rule | PMID
alpha-D-Glucose 1-phosphate 1,6-phosphomutase | Glucose-1-phosphate <=> D-glucose-6-phosphate | cytosol | 5.4.2.2 | NC_009089_1_1624 or NC_009089_1_2876 | -
D-Ribose 1,5-phosphomutase | Ribose 1-phosphate <=> ribose-5-phosphate | cytosol | 5.4.2.7 | NC_009089_1_1255 or NC_009089_1_1624 or NC_009089_1_2876 | -
alpha-D-Hexose 1-phosphate 1,6-phosphomutase | alpha-D-Hexose 1-phosphate <=> alpha-D-Hexose 6-phosphate | cytosol | 5.4.2.2 | NC_009089_1_1624 or NC_009089_1_2876 | -
alpha-D-glucose 1,6-phosphomutase | Glucose-1-phosphate <=> beta-D-Glucose 6-phosphate | cytosol | 5.4.2.2 | NC_009089_1_1624 or NC_009089_1_2876 | -
D-Ribose 1,5-phosphomutase | Ribose 1-phosphate <=> alpha-D-Ribose 5-phosphate | cytosol | 5.4.2.7 | NC_009089_1_1255 or NC_009089_1_1624 or NC_009089_1_2876 | -

Genes: NC_009089_1_1624, NC_009089_1_2876, NC_009089_1_1255

Subsystem: CDP-6-deoxy-D-gulose biosynthesis